# Cyanoamino acid metabolism - Haloquadratum walsbyi DSM 16790
KEGG pathway hwa00460
Organism: Haloquadratum walsbyi DSM 16790 (Prokaryotes > Archaea > Methanobacteriota > Haloquadratum)
Projected from a reference pathway through KEGG orthologs, so not all of it need apply to this organism.
Class: Metabolism > Metabolism of other amino acids

[Reactions]
  L-Asparagine => L-Aspartate. L-Asparagine + H2O <=> L-Aspartate + Ammonia (R00485, EC 3.5.1.1). Catalysed by L-asparaginase / beta-aspartyl-peptidase: ansA (HQ_3036A).
  3-Cyano-L-alanine => gamma-Glutamyl-beta-cyanoalanine. 3-Cyano-L-alanine + L-Glutamate <=> gamma-Glutamyl-beta-cyanoalanine + H2O (R03970, EC 2.3.2.2). Catalysed by gamma-glutamyltranspeptidase / glutathione hydrolase: ggt (HQ_1488A).
  3-Aminopropiononitrile => gamma-Glutamyl-beta-aminopropiononitrile. 3-Aminopropiononitrile + L-Glutamate <=> gamma-Glutamyl-beta-aminopropiononitrile + H2O (R03971, EC 2.3.2.2). Catalysed by gamma-glutamyltranspeptidase / glutathione hydrolase: ggt.
  Glycine <=> L-Serine. 5,10-Methylenetetrahydrofolate + Glycine + H2O <=> Tetrahydrofolate + L-Serine (R00945, EC 2.1.2.1). Catalysed by glycine hydroxymethyltransferase: glyA (HQ_2791A).
